Metabolic pathways - Mycoavidus cysteinexigens (part 5 of 5)
KEGG pathway mcys01100
Organism: Mycoavidus cysteinexigens (Prokaryotes > Bacteria > Betaproteobacteria > Mycoavidus)
The steps and any description are KEGG's general ones. This genome's genes are matched to them by orthology.

Further reactions
* Dihydrofolate <=> Folate. Dihydrofolate + NADP+ <=> Folate + NADPH + H+ (R02236, EC 1.5.1.3). Catalysed by dihydrofolate reductase: MCB1EB_0845.
* P1,P4-Bis(5'-adenosyl)tetraphosphate <=> ADP. P1,P4-Bis(5'-adenosyl)tetraphosphate + H2O <=> 2 ADP (R00125, EC 3.6.1.41). Catalysed by bis(5'-nucleosyl)-tetraphosphatase (symmetrical): MCB1EB_0523.
* AMP <=> Adenine. AMP + H2O <=> Adenine + D-Ribose 5-phosphate (R00182, EC 3.2.2.4). Catalysed by AMP nucleosidase: MCB1EB_0968.
* AMP <=> Adenosine. ATP + Adenosine <=> ADP + AMP (R00185, EC 2.7.1.20). Catalysed by adenosine kinase: MCB1EB_1904.
* Adenosine <=> Adenine. Adenosine + Orthophosphate <=> Adenine + alpha-D-Ribose 1-phosphate (R01561, EC 2.4.2.1). Catalysed by purine-nucleoside/S-methyl-5'-thioadenosine phosphorylase / adenosine deaminase: MCB1EB_1408.
* dADP <=> dAMP. ATP + dAMP <=> ADP + dADP (R01547, EC 2.7.4.3). Catalysed by adenylate kinase: MCB1EB_2152.
* dAMP <=> Deoxyadenosine. dAMP + H2O <=> Deoxyadenosine + Orthophosphate (R02088, EC 3.1.3.5). Catalysed by 5'/3'-nucleotidase: MCB1EB_0506.
* Dimethylallyl diphosphate <=> tRNA containing 6-isopentenyladenosine. Dimethylallyl diphosphate + tRNA adenine <=> Diphosphate + tRNA containing 6-isopentenyladenosine (R01122, EC 2.5.1.75). Catalysed by tRNA dimethylallyltransferase: MCB1EB_2171.
* 3-Methyl-2-oxobutanoic acid <=> L-Valine. L-Valine + Pyruvate <=> 3-Methyl-2-oxobutanoic acid + L-Alanine (R01215, EC 2.6.1.66). Catalysed by alanine-synthesizing transaminase: MCB1EB_0474.
* D-Fructose 1-phosphate <=> Glycerone phosphate. D-Fructose 1-phosphate <=> Glycerone phosphate + D-Glyceraldehyde (R02568, EC 4.1.2.13). Catalysed by fructose-bisphosphate aldolase, class II: MCB1EB_1969.
* D-Mannose <=> D-Mannose 6-phosphate. Protein N(pi)-phospho-L-histidine + D-Mannose <=> Protein histidine + D-Mannose 6-phosphate (R02630, EC 2.7.1.191). Catalysed by mannose PTS system EIIA component: MCB1EB_2197.
* CMP <=> Cytidine. CMP + H2O <=> Cytidine + Orthophosphate (R00511, EC 3.1.3.5). Catalysed by 5'/3'-nucleotidase: MCB1EB_0506.
* CDP <=> CMP. ATP + CMP <=> ADP + CDP (R00512, EC 2.7.4.25). Catalysed by CMP/dCMP kinase: MCB1EB_1759.
* dCTP <=> dUTP. dCTP + H2O <=> dUTP + Ammonia (R02325, EC 3.5.4.13). Catalysed by dCTP deaminase: MCB1EB_1131.
* dUDP <=> dUMP. ATP + dUMP <=> ADP + dUDP (R02098, EC 2.7.4.9). Catalysed by dTMP kinase: MCB1EB_1010.
* D-Lysine <=> 6-Amino-2-oxohexanoate. D-Lysine + 2-Oxo acid <=> 6-Amino-2-oxohexanoate + D-Amino acid (R02851, EC 2.6.1.21). Catalysed by D-alanine transaminase: MCB1EB_2294.
* L-Serine <=> 5,10-Methylenetetrahydromethanopterin. L-Serine + 5,6,7,8-Tetrahydromethanopterin <=> 5,10-Methylenetetrahydromethanopterin + Glycine + H2O (R09099, EC 2.1.2.1). Catalysed by glycine hydroxymethyltransferase: MCB1EB_1789.
* N-Acetyl-D-glucosamine <=> N-Acetyl-alpha-D-glucosamine 1-phosphate. N-Acetyl-D-glucosamine + ATP <=> N-Acetyl-alpha-D-glucosamine 1-phosphate + ADP (R08968, EC 2.7.1.162, 2.7.1.-). Catalysed by N-acetylmuramate 1-kinase: MCB1EB_1937.
* Chitobiose <=> N-Acetyl-D-glucosamine. Chitobiose + H2O <=> 2 N-Acetyl-D-glucosamine (R00022, EC 3.2.1.52). Catalysed by beta-N-acetylhexosaminidase: MCB1EB_0656.
* Uroporphyrinogen I <=> Coproporphyrinogen I. Uroporphyrinogen I <=> Coproporphyrinogen I + 4 CO2 (R04972, EC 4.1.1.37). Catalysed by uroporphyrinogen decarboxylase: MCB1EB_0041.
* Heme <=> Heme O. Heme + H2O + trans,trans-Farnesyl diphosphate <=> Heme O + Diphosphate (R07411, EC 2.5.1.141). Catalysed by heme o synthase: MCB1EB_2125.
* Heme O <=> Heme A. Heme O + H2O + 2 Acceptor <=> Heme A + 2 Reduced acceptor (R07412, EC 1.17.99.9). Catalysed by heme a synthase: MCB1EB_2126.
* Hydroxyproline <=> L-1-Pyrroline-3-hydroxy-5-carboxylate. Hydroxyproline + NAD+ <=> L-1-Pyrroline-3-hydroxy-5-carboxylate + NADH + H+ (R03291, EC 1.5.1.2). Catalysed by pyrroline-5-carboxylate reductase: MCB1EB_0102.
* Hydroxyproline <=> L-1-Pyrroline-3-hydroxy-5-carboxylate. Hydroxyproline + NADP+ <=> L-1-Pyrroline-3-hydroxy-5-carboxylate + NADPH + H+ (R03293, EC 1.5.1.2). Catalysed by pyrroline-5-carboxylate reductase: MCB1EB_0102.
* alpha-D-Ribose 1-phosphate <=> D-Ribose 5-phosphate (R01057, EC 5.4.2.2). Catalysed by phosphomannomutase / phosphoglucomutase: MCB1EB_1779.
* UMP <=> Uridine. UMP + H2O <=> Uridine + Orthophosphate (R00963, EC 3.1.3.5). Catalysed by 5'/3'-nucleotidase: MCB1EB_0506.
* UMP <=> Uracil. UMP + Diphosphate <=> Uracil + 5-Phospho-alpha-D-ribose 1-diphosphate (R00966, EC 2.4.2.9). Catalysed by pyrimidine operon attenuation protein / uracil phosphoribosyltransferase: MCB1EB_0519.
* Thiamin diphosphate <=> Thiamin monophosphate. Thiamin diphosphate + H2O <=> Thiamin monophosphate + Orthophosphate (R00615, EC 3.6.1.-). Catalysed by ribosome biogenesis GTPase / thiamine phosphate phosphatase: MCB1EB_0837.
* Thiamin diphosphate <=> Thiamin triphosphate. Thiamin diphosphate + ADP <=> Thiamin triphosphate + AMP (R11319, EC 2.7.4.3). Catalysed by adenylate kinase: MCB1EB_2152.
* Inositol 1-phosphate <=> myo-Inositol. Inositol 1-phosphate + H2O <=> myo-Inositol + Orthophosphate (R01185, EC 3.1.3.25). Catalysed by myo-inositol-1(or 4)-monophosphatase: MCB1EB_1088.
* 2-Polyprenyl-6-methoxyphenol <=> 2-Polyprenyl-6-methoxy-1,4-benzoquinone. 2-Polyprenyl-6-methoxyphenol + Oxygen <=> 2-Polyprenyl-6-methoxy-1,4-benzoquinone + H2O (R08773, EC 1.14.13.-). Catalysed by 2-octaprenyl-6-methoxyphenol hydroxylase: MCB1EB_1940.
* 2-Polyprenyl-6-methoxy-1,4-benzoquinone <=> 2-Polyprenyl-3-methyl-6-methoxy-1,4-benzoquinone. 2-Polyprenyl-6-methoxy-1,4-benzoquinone + S-Adenosyl-L-methionine <=> 2-Polyprenyl-3-methyl-6-methoxy-1,4-benzoquinone + S-Adenosyl-L-homocysteine (R08774). Catalysed by demethylmenaquinone methyltransferase / 2-methoxy-6-polyprenyl-1,4-benzoquinol methylase: MCB1EB_0773.
* 2-Polyprenyl-3-methyl-6-methoxy-1,4-benzoquinone <=> 2-Polyprenyl-3-methyl-5-hydroxy-6-methoxy-1,4-benzoquinone. 2-Polyprenyl-3-methyl-6-methoxy-1,4-benzoquinone + Reduced acceptor + Oxygen <=> 2-Polyprenyl-3-methyl-5-hydroxy-6-methoxy-1,4-benzoquinone + Acceptor + H2O (R08775, EC 1.14.13.-). Catalysed by 3-demethoxyubiquinol 3-hydroxylase: MCB1EB_2055.
* Links Ubiquinol and Ubiquinone. 2 Ubiquinol + Oxygen + 4 H+ <=> 2 Ubiquinone + 2 H2O + 4 H+ (R11325, EC 7.1.1.7). Catalysed by cytochrome bd ubiquinol oxidase subunit I: MCB1EB_2184; cytochrome bd ubiquinol oxidase subunit II: MCB1EB_2185.
* meso-2,6-Diaminoheptanedioate <=> UDP-N-acetylmuramoyl-L-alanyl-gamma-D-glutamyl-meso-2,6-diaminopimelate. ATP + UDP-N-acetylmuramoyl-L-alanyl-D-glutamate + meso-2,6-Diaminoheptanedioate <=> ADP + Orthophosphate + UDP-N-acetylmuramoyl-L-alanyl-gamma-D-glutamyl-meso-2,6-diaminopimelate (R02788, EC 6.3.2.13). Catalysed by UDP-N-acetylmuramoyl-L-alanyl-D-glutamate--2,6-diaminopimelate ligase: MCB1EB_2047.
* UDP-N-acetylmuramoyl-L-alanyl-gamma-D-glutamyl-meso-2,6-diaminopimelate <=> UDP-N-acetylmuramoyl-L-alanyl-D-glutamyl-6-carboxy-L-lysyl-D-alanyl-D-alanine. ATP + UDP-N-acetylmuramoyl-L-alanyl-gamma-D-glutamyl-meso-2,6-diaminopimelate + D-Alanyl-D-alanine <=> ADP + Orthophosphate + UDP-N-acetylmuramoyl-L-alanyl-D-glutamyl-6-carboxy-L-lysyl-D-alanyl-D-alanine (R04617, EC 6.3.2.10). Catalysed by UDP-N-acetylmuramoyl-tripeptide--D-alanyl-D-alanine ligase: MCB1EB_2046.
* UDP-N-acetylmuramoyl-L-alanyl-D-glutamyl-6-carboxy-L-lysyl-D-alanyl-D-alanine <=> Undecaprenyl-diphospho-N-acetylmuramoyl-L-alanyl-D-glutamyl-meso-2,6-diaminopimeloyl-D-alanyl-D-alanine. UDP-N-acetylmuramoyl-L-alanyl-D-glutamyl-6-carboxy-L-lysyl-D-alanyl-D-alanine + di-trans,poly-cis-Undecaprenyl phosphate <=> UMP + Undecaprenyl-diphospho-N-acetylmuramoyl-L-alanyl-D-glutamyl-meso-2,6-diaminopimeloyl-D-alanyl-D-alanine (R05630, EC 2.7.8.13). Catalysed by phospho-N-acetylmuramoyl-pentapeptide-transferase: MCB1EB_2045.
* Undecaprenyl-diphospho-N-acetylmuramoyl-L-alanyl-D-glutamyl-meso-2,6-diaminopimeloyl-D-alanyl-D-alanine <=> Undecaprenyl-diphospho-N-acetylmuramoyl-(N-acetylglucosamine)-L-alanyl-D-glutamyl-meso-2,6-diaminopimeloyl-D-alanyl-D-alanine. Undecaprenyl-diphospho-N-acetylmuramoyl-L-alanyl-D-glutamyl-meso-2,6-diaminopimeloyl-D-alanyl-D-alanine + UDP-N-acetyl-alpha-D-glucosamine <=> Undecaprenyl-diphospho-N-acetylmuramoyl-(N-acetylglucosamine)-L-alanyl-D-glutamyl-meso-2,6-diaminopimeloyl-D-alanyl-D-alanine + UDP (R05032, EC 2.4.1.227). Catalysed by UDP-N-acetylglucosamine--N-acetylmuramyl-(pentapeptide) pyrophosphoryl-undecaprenol N-acetylglucosamine transferase: MCB1EB_2042.
* O-Succinyl-L-homoserine <=> L-Homocysteine. O-Succinyl-L-homoserine + Hydrogen sulfide <=> L-Homocysteine + Succinate (R01288, EC 2.5.1.-). Catalysed by O-succinylhomoserine sulfhydrylase: MCB1EB_1853.
* Nicotinate D-ribonucleotide <=> Nicotinate D-ribonucleoside. Nicotinate D-ribonucleotide + H2O <=> Nicotinate D-ribonucleoside + Orthophosphate (R03346, EC 3.1.3.5). Catalysed by 5'/3'-nucleotidase: MCB1EB_0506.
* NAD+ <=> NADP+. ATP + NAD+ <=> ADP + NADP+ (R00104, EC 2.7.1.23). Catalysed by NAD+ kinase: MCB1EB_0109.
* NAD+ <=> NADP+. NADPH + NAD+ + H+ <=> NADP+ + NADH + H+ (R13176, EC 7.1.1.1). Catalysed by proton-translocating NAD(P)+ transhydrogenase subunit alpha: MCB1EB_1993, MCB1EB_1994; proton-translocating NAD(P)+ transhydrogenase subunit beta: MCB1EB_1995.
* dGDP <=> dGMP. ATP + dGMP <=> ADP + dGDP (R02090, EC 2.7.4.8). Catalysed by guanylate kinase: MCB1EB_0496.
* dCDP <=> dCMP. ATP + dCMP <=> ADP + dCDP (R01665, EC 2.7.4.25). Catalysed by CMP/dCMP kinase: MCB1EB_1759.
* L-Alanine <=> D-Alanine (R00401, EC 5.1.1.1). Catalysed by alanine racemase: MCB1EB_0950.
* D-Arginine <=> 5-Guanidino-2-oxopentanoate. D-Arginine + 2-Oxo acid <=> 5-Guanidino-2-oxopentanoate + D-Amino acid (R02924, EC 2.6.1.21). Catalysed by D-alanine transaminase: MCB1EB_2294.
* Indole <=> L-Tryptophan. L-Serine + Indole <=> L-Tryptophan + H2O (R00674, EC 4.2.1.20). Catalysed by tryptophan synthase alpha chain: MCB1EB_1859; tryptophan synthase beta chain: MCB1EB_1860.
* Pyridoxal phosphate <=> Pyridoxamine phosphate. Pyridoxamine phosphate + H2O + Oxygen <=> Pyridoxal phosphate + Ammonia + Hydrogen peroxide (R00277, EC 1.4.3.5). Catalysed by pyridoxamine 5'-phosphate oxidase: MCB1EB_0565.
* Thymidine <=> dTMP. dTMP + H2O <=> Thymidine + Orthophosphate (R01569, EC 3.1.3.5). Catalysed by 5'/3'-nucleotidase: MCB1EB_0506.
* 7,8-Diaminononanoate <=> 8-Amino-7-(carboxyamino)nonanoate. 7,8-Diaminononanoate + CO2 <=> 8-Amino-7-(carboxyamino)nonanoate (R12933, EC 6.3.3.3). Catalysed by dethiobiotin synthetase: MCB1EB_0049.
* 3-Hydroxypimeloyl-CoA <=> 3-Oxopimeloyl-CoA. 3-Hydroxypimeloyl-CoA + NAD+ <=> 3-Oxopimeloyl-CoA + NADH + H+ (R05305, EC 1.1.1.35). Catalysed by 3-hydroxyacyl-CoA dehydrogenase: MCB1EB_0364.
* 3-Oxopimeloyl-CoA <=> Glutaryl-CoA. 3-Oxopimeloyl-CoA + CoA <=> Glutaryl-CoA + Acetyl-CoA (R05586, EC 2.3.1.16). Catalysed by acetyl-CoA acyltransferase: MCB1EB_0365.
* Biotin <=> Biotinyl-5'-AMP. ATP + Biotin <=> Diphosphate + Biotinyl-5'-AMP (R01074, EC 6.3.4.15). Catalysed by BirA family transcriptional regulator, biotin operon repressor / biotin---[acetyl-CoA-carboxylase] ligase: MCB1EB_2247.
* Biotinyl-5'-AMP <=> Holo-[carboxylase]. Biotinyl-5'-AMP + Apo-[carboxylase] <=> AMP + Holo-[carboxylase] (R05145, EC 6.3.4.15). Catalysed by BirA family transcriptional regulator, biotin operon repressor / biotin---[acetyl-CoA-carboxylase] ligase: MCB1EB_2247.
* HCO3- <=> CO2. HCO3- + H+ <=> CO2 + H2O (R10092, EC 4.2.1.1). Catalysed by carbonic anhydrase: MCB1EB_2207.
* Tetrahydrobiopterin <=> 7,8-Dihydrobiopterin. Tetrahydrobiopterin + NADP+ <=> 7,8-Dihydrobiopterin + NADPH + H+ (R11765, EC 1.5.1.3). Catalysed by dihydrofolate reductase: MCB1EB_0845.
* Reduced FMN <=> Prenylated FMNH2. Dimethylallyl phosphate + Reduced FMN <=> Prenylated FMNH2 + Orthophosphate (R11225, EC 2.5.1.129). Catalysed by flavin prenyltransferase: MCB1EB_0376.
* 5-Oxoproline <=> L-Glutamate. ATP + 5-Oxoproline + 2 H2O <=> ADP + Orthophosphate + L-Glutamate (R00251, EC 3.5.2.9). Catalysed by 5-oxoprolinase (ATP-hydrolysing) subunit A: MCB1EB_0080; 5-oxoprolinase (ATP-hydrolysing) subunit B: MCB1EB_0082; 5-oxoprolinase (ATP-hydrolysing) subunit C: MCB1EB_0081.
* myo-Inositol 4-phosphate <=> myo-Inositol. myo-Inositol 4-phosphate + H2O <=> myo-Inositol + Orthophosphate (R01186, EC 3.1.3.25). Catalysed by myo-inositol-1(or 4)-monophosphatase: MCB1EB_1088.
* L-Glutamate 5-semialdehyde <=> L-Glutamate. L-Glutamate 5-semialdehyde + NAD+ + H2O <=> L-Glutamate + NADH + H+ (R00245, EC 1.2.1.88). Catalysed by RHH-type transcriptional regulator, proline utilization regulon repressor / proline dehydrogenase / delta 1-pyrroline-5-carboxylate dehydrogenase: MCB1EB_0043.
* sn-Glycerol 3-phosphate <=> Glycerone phosphate. sn-Glycerol 3-phosphate + NAD+ <=> Glycerone phosphate + NADH + H+ (R00842, EC 1.1.1.94). Catalysed by glycerol-3-phosphate dehydrogenase (NAD(P)+): MCB1EB_2136.
* sn-Glycerol 3-phosphate <=> Glycerone phosphate. sn-Glycerol 3-phosphate + NADP+ <=> Glycerone phosphate + NADPH + H+ (R00844, EC 1.1.1.94). Catalysed by glycerol-3-phosphate dehydrogenase (NAD(P)+): MCB1EB_2136.
* sn-Glycerol 3-phosphate <=> 1-Acyl-sn-glycerol 3-phosphate. Acyl phosphate + sn-Glycerol 3-phosphate <=> 1-Acyl-sn-glycerol 3-phosphate + Orthophosphate (R12241, EC 2.3.1.275). Catalysed by acyl phosphate:glycerol-3-phosphate acyltransferase: MCB1EB_2160.
* 1,2-Diacyl-sn-glycerol <=> Phosphatidate. ATP + 1,2-Diacyl-sn-glycerol <=> ADP + Phosphatidate (R02240, EC 2.7.1.107). Catalysed by diacylglycerol kinase (ATP): MCB1EB_1089.
* N-Acetyl-D-glucosamine 6-phosphate <=> D-Glucosamine 6-phosphate. N-Acetyl-D-glucosamine 6-phosphate + H2O <=> D-Glucosamine 6-phosphate + Acetate (R02059, EC 3.5.1.25). Catalysed by N-acetylglucosamine-6-phosphate deacetylase: MCB1EB_2123.
* CDP-diacylglycerol <=> Phosphatidylglycerophosphate. CDP-diacylglycerol + sn-Glycerol 3-phosphate <=> CMP + Phosphatidylglycerophosphate (R01801, EC 2.7.8.5). Catalysed by CDP-diacylglycerol---glycerol-3-phosphate 3-phosphatidyltransferase: MCB1EB_0662.
* Phosphatidylglycerophosphate <=> Phosphatidylglycerol. Phosphatidylglycerophosphate + H2O <=> Phosphatidylglycerol + Orthophosphate (R02029, EC 3.1.3.27). Catalysed by phosphatidylglycerophosphatase A: MCB1EB_0138.
* Cardiolipin <=> Phosphatidylglycerol. 2 Phosphatidylglycerol <=> Cardiolipin + Glycerol (R07390, EC 2.7.8.-). Catalysed by cardiolipin synthase A/B: MCB1EB_1043.
* D-Glucose 6-phosphate <=> D-Fructose 6-phosphate (R00771, EC 5.3.1.9). Catalysed by glucose-6-phosphate isomerase: MCB1EB_1257; glucose/mannose-6-phosphate isomerase: MCB1EB_0917.
* D-Ornithine <=> 5-Amino-2-oxopentanoic acid. D-Ornithine + 2-Oxo acid <=> 5-Amino-2-oxopentanoic acid + D-Amino acid (R02459, EC 2.6.1.21). Catalysed by D-alanine transaminase: MCB1EB_2294.
* Cys-Gly <=> Glycine + L-Cysteine. Cys-Gly + H2O <=> L-Cysteine + Glycine (R00899, EC 3.4.11.1, 3.4.11.2). Catalysed by leucyl aminopeptidase: MCB1EB_1340; aminopeptidase N: MCB1EB_0806.
* Glutathione <=> R-S-Glutathione. RX + Glutathione <=> Halide + R-S-Glutathione (R03522, EC 2.5.1.18). Catalysed by glutathione S-transferase: MCB1EB_1213.
* R-S-Cysteinylglycine <=> S-Substituted L-cysteine. R-S-Cysteinylglycine + H2O <=> S-Substituted L-cysteine + Glycine (R04951, EC 3.4.11.1, 3.4.11.2). Catalysed by leucyl aminopeptidase: MCB1EB_1340; aminopeptidase N: MCB1EB_0806.
* Glutathione <=> 5-Oxoproline + Cys-Gly. Glutathione <=> Cys-Gly + 5-Oxoproline (R11861, EC 4.3.2.7). Catalysed by glutathione-specific gamma-glutamylcyclotransferase: MCB1EB_1925.
* Nitroalkane <=> Nitrite. Ethylnitronate + Oxygen + Reduced FMN <=> Acetaldehyde + Nitrite + FMN + H2O (R00025, EC 1.13.12.16). Catalysed by nitronate monooxygenase: MCB1EB_0047.
* L-Asparagine <=> L-Aspartate. L-Asparagine + H2O <=> L-Aspartate + Ammonia (R00485, EC 3.5.1.1). Catalysed by L-asparaginase: MCB1EB_0849.
* L-Asparagine <=> L-Aspartate. ATP + L-Aspartate + L-Glutamine + H2O <=> AMP + Diphosphate + L-Asparagine + L-Glutamate (R00578, EC 6.3.5.4). Catalysed by asparagine synthase (glutamine-hydrolysing): MCB1EB_1134.
* ITP <=> IMP. ITP + H2O <=> IMP + Diphosphate (R00720, EC 3.6.1.66). Catalysed by XTP/dITP diphosphohydrolase: MCB1EB_0499.
* ITP <=> IDP. ATP + IDP <=> ADP + ITP (R00722, EC 2.7.4.6). Catalysed by nucleoside-diphosphate kinase: MCB1EB_0729.
* Acyl-[acyl-carrier protein] <=> trans-2,3-Dehydroacyl-[acyl-carrier protein]. Acyl-[acyl-carrier protein] + NADP+ <=> trans-2,3-Dehydroacyl-[acyl-carrier protein] + NADPH + H+ (R01404, EC 1.3.1.10). Catalysed by enoyl-[acyl-carrier protein] reductase I: MCB1EB_1241.
* Deoxycytidine <=> dCMP. dCMP + H2O <=> Deoxycytidine + Orthophosphate (R01664, EC 3.1.3.5). Catalysed by 5'/3'-nucleotidase: MCB1EB_0506.
* Pyridoxal <=> Pyridoxamine. Pyridoxamine + H2O + Oxygen <=> Pyridoxal + Ammonia + Hydrogen peroxide (R01710, EC 1.4.3.5). Catalysed by pyridoxamine 5'-phosphate oxidase: MCB1EB_0565.
* Pyridoxal <=> Pyridoxine. Pyridoxine + Oxygen <=> Pyridoxal + Hydrogen peroxide (R01711, EC 1.4.3.5). Catalysed by pyridoxamine 5'-phosphate oxidase: MCB1EB_0565.
* (R)-S-Lactoylglutathione <=> (R)-Lactate. (R)-S-Lactoylglutathione + H2O <=> Glutathione + (R)-Lactate (R01736, EC 3.1.2.6). Catalysed by hydroxyacylglutathione hydrolase: MCB1EB_1370.
* O-Acetyl-L-homoserine <=> L-Homoserine. Acetyl-CoA + L-Homoserine <=> CoA + O-Acetyl-L-homoserine (R01776, EC 2.3.1.31). Catalysed by homoserine O-acetyltransferase/O-succinyltransferase: MCB1EB_2273.
* D-Glucosamine <=> D-Glucosamine 6-phosphate. ATP + D-Glucosamine <=> ADP + D-Glucosamine 6-phosphate (R01961, EC 2.7.1.8). Catalysed by glucosamine kinase: MCB1EB_2189.
* Nicotinamide-beta-riboside <=> Nicotinamide D-ribonucleotide. Nicotinamide D-ribonucleotide + H2O <=> Nicotinamide-beta-riboside + Orthophosphate (R02323, EC 3.1.3.5). Catalysed by 5'/3'-nucleotidase: MCB1EB_0506.
* Nicotinamide D-ribonucleotide <=> NAD+. ATP + Nicotinamide D-ribonucleotide <=> Diphosphate + NAD+ (R00137, EC 2.7.7.18). Catalysed by nicotinate-nucleotide adenylyltransferase: MCB1EB_0932.
* Nicotinamide D-ribonucleotide <=> Nicotinate D-ribonucleotide. Nicotinamide D-ribonucleotide + H2O <=> Nicotinate D-ribonucleotide + Ammonia (R02322, EC 3.5.1.42). Catalysed by nicotinamide-nucleotide amidase: MCB1EB_0137.
* Deoxyuridine <=> dUMP. dUMP + H2O <=> Deoxyuridine + Orthophosphate (R02102, EC 3.1.3.5). Catalysed by 5'/3'-nucleotidase: MCB1EB_0506.
* beta-D-Fructose 6-phosphate <=> alpha-D-Glucose 6-phosphate. alpha-D-Glucose 6-phosphate <=> beta-D-Fructose 6-phosphate (R02740, EC 5.3.1.9). Catalysed by glucose-6-phosphate isomerase: MCB1EB_1257; glucose/mannose-6-phosphate isomerase: MCB1EB_0917.
* 3-Oxoacyl-[acyl-carrier protein] <=> (3R)-3-Hydroxyacyl-[acyl-carrier protein]. (3R)-3-Hydroxyacyl-[acyl-carrier protein] + NADP+ <=> 3-Oxoacyl-[acyl-carrier protein] + NADPH + H+ (R02767, EC 1.1.1.100). Catalysed by 3-oxoacyl-[acyl-carrier protein] reductase: MCB1EB_0638, MCB1EB_1192.
* (3R)-3-Hydroxyacyl-[acyl-carrier protein] <=> trans-2,3-Dehydroacyl-[acyl-carrier protein]. (3R)-3-Hydroxyacyl-[acyl-carrier protein] <=> trans-2,3-Dehydroacyl-[acyl-carrier protein] + H2O (R10208, EC 4.2.1.59). Catalysed by 3-hydroxyacyl-[acyl-carrier-protein] dehydratase: MCB1EB_0860.
* UDP-N-acetylmuramoyl-L-alanine <=> UDP-N-acetylmuramoyl-L-alanyl-D-glutamate. ATP + UDP-N-acetylmuramoyl-L-alanine + D-Glutamate <=> ADP + Orthophosphate + UDP-N-acetylmuramoyl-L-alanyl-D-glutamate (R02783, EC 6.3.2.9). Catalysed by UDP-N-acetylmuramoylalanine--D-glutamate ligase: MCB1EB_2044.
* UDP-N-acetylmuramoyl-L-alanyl-gamma-D-glutamyl-L-lysine <=> UDPMurNAc(oyl-L-Ala-D-gamma-Glu-L-Lys-D-Ala-D-Ala). ATP + UDP-N-acetylmuramoyl-L-alanyl-gamma-D-glutamyl-L-lysine + D-Alanyl-D-alanine <=> ADP + Orthophosphate + UDPMurNAc(oyl-L-Ala-D-gamma-Glu-L-Lys-D-Ala-D-Ala) (R04573, EC 6.3.2.10). Catalysed by UDP-N-acetylmuramoyl-tripeptide--D-alanyl-D-alanine ligase: MCB1EB_2046.
* UDPMurNAc(oyl-L-Ala-D-gamma-Glu-L-Lys-D-Ala-D-Ala) <=> MurAc(oyl-L-Ala-D-gamma-Glu-L-Lys-D-Ala-D-Ala)-diphospho-undecaprenol. UDPMurNAc(oyl-L-Ala-D-gamma-Glu-L-Lys-D-Ala-D-Ala) + di-trans,poly-cis-Undecaprenyl phosphate <=> UMP + MurAc(oyl-L-Ala-D-gamma-Glu-L-Lys-D-Ala-D-Ala)-diphospho-undecaprenol (R05629, EC 2.7.8.13). Catalysed by phospho-N-acetylmuramoyl-pentapeptide-transferase: MCB1EB_2045.
* MurAc(oyl-L-Ala-D-gamma-Glu-L-Lys-D-Ala-D-Ala)-diphospho-undecaprenol <=> Undecaprenyl-diphospho-N-acetylmuramoyl-(N-acetylglucosamine)-L-alanyl-gamma-D-glutamyl-L-lysyl-D-alanyl-D-alanine. MurAc(oyl-L-Ala-D-gamma-Glu-L-Lys-D-Ala-D-Ala)-diphospho-undecaprenol + UDP-N-acetyl-alpha-D-glucosamine <=> Undecaprenyl-diphospho-N-acetylmuramoyl-(N-acetylglucosamine)-L-alanyl-gamma-D-glutamyl-L-lysyl-D-alanyl-D-alanine + UDP (R05662, EC 2.4.1.227). Catalysed by UDP-N-acetylglucosamine--N-acetylmuramyl-(pentapeptide) pyrophosphoryl-undecaprenol N-acetylglucosamine transferase: MCB1EB_2042.
* XTP <=> Xanthosine 5'-phosphate. XTP + H2O <=> Xanthosine 5'-phosphate + Diphosphate (R02720, EC 3.6.1.66). Catalysed by XTP/dITP diphosphohydrolase: MCB1EB_0499.
* Pantetheine <=> Pantetheine 4'-phosphate. ATP + Pantetheine <=> ADP + Pantetheine 4'-phosphate (R02971, EC 2.7.1.33). Catalysed by type III pantothenate kinase: MCB1EB_2246.
* UDP-N-acetylmuramoyl-L-alanine <=> UDP-N-acetylmuramate. ATP + UDP-N-acetylmuramate + L-Alanine <=> ADP + Orthophosphate + UDP-N-acetylmuramoyl-L-alanine (R03193, EC 6.3.2.8). Catalysed by UDP-N-acetylmuramate--alanine ligase: MCB1EB_2041.
* 3'-AMP <=> Adenosine. 3'-AMP + H2O <=> Adenosine + Orthophosphate (R01562, EC 3.1.3.6). Catalysed by 5'/3'-nucleotidase: MCB1EB_0506.
* 3'-UMP <=> Uridine. 3'-UMP + H2O <=> Uridine + Orthophosphate (R01877, EC 3.1.3.6). Catalysed by 5'/3'-nucleotidase: MCB1EB_0506.
* Carbamate <=> Carbamoyl phosphate. ATP + Carbamate <=> ADP + Carbamoyl phosphate (R01395, EC 6.3.5.5). Catalysed by carbamoyl-phosphate synthase large subunit: MCB1EB_2073; carbamoyl-phosphate synthase small subunit: MCB1EB_2074.
* Glutaminyl-tRNA <=> L-Glutamine. ATP + L-Glutamine + tRNA(Gln) <=> AMP + Diphosphate + Glutaminyl-tRNA (R03652, EC 6.1.1.18). Catalysed by glutaminyl-tRNA synthetase: MCB1EB_0566.
* Glutaminyl-tRNA <=> L-Glutamyl-tRNA(Gln). Glutaminyl-tRNA + L-Glutamate + Orthophosphate + ADP <=> L-Glutamyl-tRNA(Gln) + L-Glutamine + ATP + H2O (R03905, EC 6.3.5.7). Catalysed by aspartyl-tRNA(Asn)/glutamyl-tRNA(Gln) amidotransferase subunit A: MCB1EB_0801, MCB1EB_2267; aspartyl-tRNA(Asn)/glutamyl-tRNA(Gln) amidotransferase subunit B: MCB1EB_2268; aspartyl-tRNA(Asn)/glutamyl-tRNA(Gln) amidotransferase subunit C: MCB1EB_2266.
* 3'-CMP <=> Cytidine. 3'-CMP + H2O <=> Cytidine + Orthophosphate (R02370, EC 3.1.3.6). Catalysed by 5'/3'-nucleotidase: MCB1EB_0506.
* L-Selenocystathionine <=> Selenohomocysteine. L-Selenocystathionine + H2O <=> Selenohomocysteine + Ammonia + Pyruvate (R04941, EC 4.4.1.13). Catalysed by cysteine-S-conjugate beta-lyase: MCB1EB_1401.
* Selenohomocysteine <=> L-Selenomethionine. Selenohomocysteine + 5-Methyltetrahydropteroyltri-L-glutamate <=> L-Selenomethionine + Tetrahydropteroyltri-L-glutamate (R09365, EC 2.1.1.13, 2.1.1.14). Catalysed by 5-methyltetrahydrofolate--homocysteine methyltransferase: MCB1EB_2205, MCB1EB_2206; 5-methyltetrahydropteroyltriglutamate--homocysteine methyltransferase: MCB1EB_0803.
* L-Selenomethionine <=> Selenomethionyl-tRNA(Met). ATP + L-Selenomethionine + tRNA(Met) <=> AMP + Diphosphate + Selenomethionyl-tRNA(Met) (R04773, EC 6.1.1.10). Catalysed by methionyl-tRNA synthetase: MCB1EB_1149.
* Guanosine 3'-phosphate <=> Guanosine. Guanosine 3'-phosphate + H2O <=> Guanosine + Orthophosphate (R02148, EC 3.1.3.6). Catalysed by 5'/3'-nucleotidase: MCB1EB_0506.
* L-Allothreonine <=> L-2-Amino-3-oxobutanoic acid. L-Allothreonine + NADP+ <=> L-2-Amino-3-oxobutanoic acid + NADPH + H+ (R10851, EC 1.1.1.381). Catalysed by 3-hydroxy acid dehydrogenase / malonic semialdehyde reductase: MCB1EB_1790.
* (S)-2-Aminobutanoate <=> 2-Oxobutanoate. (S)-2-Aminobutanoate + 2-Oxoglutarate <=> 2-Oxobutanoate + L-Glutamate (R10991, EC 2.6.1.42). Catalysed by branched-chain amino acid aminotransferase: MCB1EB_1971.
* H. pylori KDO2-lipid IVA <=> Stearoyl-KDO2-lipid IVA. Octadecanoyl-[acyl-carrier protein] + H. pylori KDO2-lipid IVA <=> Stearoyl-KDO2-lipid IVA + Acyl-carrier protein (R12193, EC 2.3.1.-). Catalysed by Kdo2-lipid IVA lauroyltransferase/acyltransferase: MCB1EB_0074.
* Acyl-[acyl-carrier protein] <=> Acyl phosphate. Acyl-[acyl-carrier protein] + Orthophosphate <=> Acyl phosphate + Acyl-carrier protein (R12240, EC 2.3.1.274). Catalysed by phosphate acyltransferase: MCB1EB_0635.
* Acyl-[acyl-carrier protein] + Malonyl-[acyl-carrier protein] <=> 3-Oxoacyl-[acyl-carrier protein] + CO2 + Acyl-carrier protein (R02768, EC 2.3.1.179, 2.3.1.41). Catalysed by 3-oxoacyl-[acyl-carrier-protein] synthase I: MCB1EB_1190; 3-oxoacyl-[acyl-carrier-protein] synthase II: MCB1EB_0640.

Other genes on the map
* MCB1EB_0305: ubiquinol-cytochrome C reductase iron-sulfur subunit [K00411; EC 7.1.1.8]
* MCB1EB_0306: cytochrome B subunit protein [K00412]
* MCB1EB_0307: cytochrome C1 [K00413]
* MCB1EB_2108: fatty-acid desaturase [K00507; EC 1.14.19.1]
* MCB1EB_0032: F0F1 ATP synthase subunit A [K02108]
* MCB1EB_0034: F0F1 ATP synthase subunit B [K02109]
* MCB1EB_0033: F0F1 ATP synthase subunit C [K02110]
* MCB1EB_0036: F0F1 ATP synthase subunit alpha [K02111; EC 7.1.2.2, 7.2.2.1]
* MCB1EB_0038: F0F1 ATP synthase subunit beta [K02112; EC 7.1.2.2, 7.2.2.1]
* MCB1EB_0035: F0F1 ATP synthase subunit delta [K02113]
* MCB1EB_0039: F0F1 ATP synthase subunit epsilon [K02114]
* MCB1EB_0037: F0F1 ATP synthase subunit gamma [K02115]
* MCB1EB_2131: cytochrome C oxidase, subunit I [K02274; EC 7.1.1.9]
* MCB1EB_2132: cytochrome C oxidase subunit II [K02275; EC 7.1.1.9]
* MCB1EB_2130: cytochrome C oxidase subunit III [K02276; EC 7.1.1.9]
* MCB1EB_1778: lipopolysaccharide heptosyltransferase I [K02841; EC 2.4.99.23]
* MCB1EB_1972: adp-heptose--lipopolysaccharide heptosyltransferase II protein [K02843; EC 2.4.99.24]
* MCB1EB_0928: Lipid A core-O-antigen ligase [K02847; EC 2.4.99.26]
* MCB1EB_2048: penicillin-binding protein 3 precursor pbp-3 [K03587; EC 3.4.16.4]
* MCB1EB_0972: NADH dehydrogenase [K03885; EC 1.6.5.9]
* MCB1EB_0272: penicillin-binding protein 1A [K05366; EC 2.4.99.28, 3.4.16.4]
* MCB1EB_1660: penicillin-binding protein [K05366; EC 2.4.99.28, 3.4.16.4]
* MCB1EB_2262: penicillin-binding protein 2 [K05515; EC 3.4.16.4]
* MCB1EB_2295: serine-type D-Ala-D-Ala carboxypeptidase [K07258; EC 3.4.16.4]
* MCB1EB_1958: D-alanyl-D-alanine carboxypeptidase/D-alanyl-D-alanine-endopeptidase [K07259; EC 3.4.16.4, 3.4.21.-]
* MCB1EB_2278: cytochrome C, class I [K08738]

Modules complete in this genome
* Valine/isoleucine biosynthesis, pyruvate => valine / 2-oxobutanoate => isoleucine (M00019)
* Serine biosynthesis, glycerate-3P => serine (M00020)
* Shikimate pathway, phosphoenolpyruvate + erythrose-4P => chorismate (M00022)
* Tryptophan biosynthesis, chorismate => tryptophan (M00023)
* Phenylalanine biosynthesis, chorismate => phenylpyruvate => phenylalanine (M00024)
* Tyrosine biosynthesis, chorismate => HPP => tyrosine (M00025)
* Histidine biosynthesis, PRPP => histidine (M00026)
* Ornithine biosynthesis, glutamate => ornithine (M00028)
* De novo purine biosynthesis, PRPP + glutamine => IMP (M00048)
* Adenine ribonucleotide biosynthesis, IMP => ADP,ATP (M00049)
* Guanine ribonucleotide biosynthesis, IMP => GDP,GTP (M00050)
* Pyrimidine ribonucleotide biosynthesis, UMP => UDP/UTP,CDP/CTP (M00052)
* Deoxyribonucleotide biosynthesis, ADP/GDP/CDP/UDP => dATP/dGTP/dCTP/dUTP (M00053)
* beta-Oxidation, acyl-CoA synthesis (M00086)
* CMP-KDO biosynthesis, ribulose-5P => CMP-KDO (M00063)
* ADP-LDmanHep biosynthesis, sedoheptulose-7P => ADP-LDmanHep (M00064)
* NADH:quinone oxidoreductase, prokaryotes (M00144)
* Citrate cycle, first carbon oxidation, oxaloacetate => 2-oxoglutarate (M00010)
* PRPP biosynthesis, ribose-5P => PRPP (M00005)
* NAD biosynthesis, aspartate => quinolinate => NAD (M00115)
* Ubiquinone biosynthesis, prokaryotes, chorismate (+ polyprenyl-PP) => ubiquinol (M00117)
* Pentose phosphate pathway, non-oxidative phase, fructose-6P => ribose-5P (M00007)
* Proline biosynthesis, glutamate => proline (M00015)
* Lysine biosynthesis, succinyl-DAP pathway, aspartate => lysine (M00016)
* Threonine biosynthesis, aspartate => homoserine => threonine (M00018)
* Coenzyme A biosynthesis, pantothenate => CoA (M00120)
* Heme biosynthesis, plants and bacteria, glutamate => heme (M00121)
* Biotin biosynthesis, pimeloyl-ACP/CoA => biotin (M00123)
* Cytochrome bc1 complex respiratory unit (M00151)
* Cytochrome c oxidase, prokaryotes (M00155)
* Glycine cleavage system (M00621)
* Isoleucine biosynthesis, threonine => 2-oxobutanoate => isoleucine (M00570)
* F-type ATPase, prokaryotes and chloroplasts (M00157)
* Leucine biosynthesis, 2-oxoisovalerate => 2-oxoisocaproate (M00432)
* Fatty acid biosynthesis, initiation (M00082)
* Fatty acid biosynthesis, elongation (M00083)
* Pyruvate oxidation, pyruvate => acetyl-CoA (M00307)
* Phosphatidylethanolamine (PE) biosynthesis, PA => PS => PE (M00093)
* Arginine biosynthesis, ornithine => arginine (M00844)
* dTDP-L-Rha biosynthesis, Glc-1P => dTDP-L-Rha (M00793)
* Lipoic acid biosynthesis, plants and bacteria, octanoyl-ACP => dihydrolipoyl-E2/H (M00881)
* Pyrimidine deoxyribonucleotide biosynthesis, UDP => dTTP (M00938)
* Proline degradation, proline => glutamate (M00970)
* UDP-GlcNAc biosynthesis, prokaryotes, Fru-6P => UDP-GlcNAc (M00909)
* UDP-MurNAc biosynthesis, Fru-6P => UDP-MurNAc (M00995)
* PreQ1 biosynthesis, GTP => 7-Aminomethyl-7-deazaguanine (M00988)
* UDP-MurNAc biosynthesis, anhMurNAc => UDP-MurNAc (M00996)

Related pathways
* Glycolysis / Gluconeogenesis; Citrate cycle (TCA cycle); Pentose phosphate pathway; Pentose and glucuronate interconversions; Fructose and mannose metabolism; Galactose metabolism; Fatty acid biosynthesis; Fatty acid degradation; Mycolic acid biosynthesis; Ubiquinone and other terpenoid-quinone biosynthesis; Oxidative phosphorylation; Arginine biosynthesis; Purine metabolism; Pyrimidine metabolism; Alanine, aspartate and glutamate metabolism; Glycine, serine and threonine metabolism; Monobactam biosynthesis; Cysteine and methionine metabolism; Valine, leucine and isoleucine degradation; Valine, leucine and isoleucine biosynthesis; Lysine biosynthesis; Lysine degradation; Arginine and proline metabolism; Carbapenem biosynthesis; Histidine metabolism; Tyrosine metabolism; Phenylalanine metabolism; Benzoate degradation; Phenylalanine, tyrosine and tryptophan biosynthesis; Novobiocin biosynthesis; beta-Alanine metabolism; Selenocompound metabolism; Cyanoamino acid metabolism; D-Amino acid metabolism; Glutathione metabolism; Starch and sucrose metabolism; Amino sugar and nucleotide sugar metabolism; Streptomycin biosynthesis; Polyketide sugar unit biosynthesis; Acarbose and validamycin biosynthesis; Lipopolysaccharide biosynthesis; O-Antigen nucleotide sugar biosynthesis; Peptidoglycan biosynthesis; Teichoic acid biosynthesis; Glycerolipid metabolism; Inositol phosphate metabolism; Glycerophospholipid metabolism; alpha-Linolenic acid metabolism; Pyruvate metabolism; Glyoxylate and dicarboxylate metabolism; Propanoate metabolism; Butanoate metabolism; C5-Branched dibasic acid metabolism; One carbon pool by folate; Methane metabolism; Carbon fixation by Calvin cycle; Other carbon fixation pathways; Thiamine metabolism; Riboflavin metabolism; Vitamin B6 metabolism; Nicotinate and nicotinamide metabolism; Pantothenate and CoA biosynthesis; Biotin metabolism; Lipoic acid metabolism; Folate biosynthesis; Porphyrin metabolism; Terpenoid backbone biosynthesis; Pinene, camphor and geraniol degradation; Nitrogen metabolism; Sulfur metabolism; Biosynthesis of various plant secondary metabolites; Biosynthesis of unsaturated fatty acids
